One subsystem of BiGGr 562_19823, a genome-scale metabolic model of Escherichia coli (genome 562.19823): 9 reactions and 10 genes.
The model file names no subsystems; reactions are grouped by the subsystem or pathway that their identifiers have in BiGG, VMH, KEGG or MetaCyc, so a group may be only a fragment of its pathway.

1. methylglyoxal synthase, EC 4.2.3.3
   glycerone phosphate(2-) -> methylglyoxal + phosphate  (cytosol)
   Genes: NOBPDFOK_03607

2. lactoylglutathione lyase, EC 4.4.1.5
   glutathionate(1-) + methylglyoxal -> (R)-S-lactoylglutathionate(1-)  (cytosol)
   Genes: NOBPDFOK_02905

3. hydroxyacylglutathione hydrolase, EC 3.1.2.6
   H2O + (R)-S-lactoylglutathionate(1-) -> glutathionate(1-) + hydron + (R)-lactate  (cytosol)
   Genes: NOBPDFOK_04392

4. aldose reductase (methylglyoxal), EC 1.1.1, 1.1.1.-
   hydron + methylglyoxal + NADPH(4-) -> hydroxyacetone + NADP(3-)  (cytosol)
   Genes: NOBPDFOK_01385 or NOBPDFOK_04397 or NOBPDFOK_02754 or NOBPDFOK_01395

5. L-Lactaldehyde:NADP+ 1-oxidoreductase, EC 1.1.1.283, 1.2.1.49
   hydron + methylglyoxal + NADPH(4-) -> (S)-lactaldehyde + NADP(3-)  (cytosol)

6. D-Lactaldehyde:NAD+ 1-oxidoreductase, EC 1.1.1.78, 1.1.1.79
   hydron + methylglyoxal + NADH(2-) -> (R)-lactaldehyde + NAD(1-)  (cytosol)
   Genes: NOBPDFOK_05153

7. aldose reductase (methylglyoxal) (nadh)
   hydron + methylglyoxal + NADH(2-) -> hydroxyacetone + NAD(1-)  (cytosol)
   Genes: GAP

8. glyoxalase III, EC 4.2.1.130
   H2O + methylglyoxal -> hydron + (R)-lactate  (cytosol)
   Genes: NOBPDFOK_02575

9. Aminoacetone:oxygen oxidoreductase(deaminating)(flavin-containing), EC 1.4.3.21, 1.4.3.4, 1.4.3.6
   ammonioacetone + H2O + dioxygen -> hydrogen peroxide + methylglyoxal + ammonium  (cytosol)

Genes: NOBPDFOK_03607, NOBPDFOK_02905, NOBPDFOK_02575, NOBPDFOK_04392, NOBPDFOK_01385, NOBPDFOK_04397, NOBPDFOK_02754, NOBPDFOK_01395, NOBPDFOK_05153, GAP

Subsystem: Methylglyoxal Metabolism